Phenylpropanoid biosynthesis in Staphylococcus epidermidis NIHLM020
Subsystem of AGORA2 Staphylococcus epidermidis NIHLM020, a genome-scale metabolic model of Staphylococcus epidermidis NIHLM020, version 2.01. It holds 4 reactions and 2 genes.

1. Coniferyl aldehyde:NADP oxidoreductase (CALDHOR)
   Coniferaldehyde + H2O + NADP+ <-> Ferulate + 2 H+ + NADPH  (cytosol)
   Genes: HMPREF9981_RS08485 or WP_002456468.1

2. Coniferyl aldehyde:NAD oxidoreductase (CALDOR)
   Coniferaldehyde + H2O + NAD+ <-> Ferulate + 2 H+ + NADH  (cytosol)
   Genes: HMPREF9981_RS08485 or WP_002456468.1

3. sinapoyl aldehyde:NADP oxidoreductase (SALDOR)
   H2O + NADP+ + Sinapaldehyde <-> 2 H+ + NADPH + Sinapate  (cytosol)
   Genes: WP_002456468.1 or HMPREF9981_RS08485

4. sinapoyl aldehyde:NAD oxidoreductase (SPLALDOR)
   H2O + NAD+ + Sinapaldehyde <-> 2 H+ + NADH + Sinapate  (cytosol)
   Genes: WP_002456468.1 or HMPREF9981_RS08485